AGORA2 Escherichia coli KTE158: Lysine metabolism
Organism: Escherichia coli KTE158
21 reactions and 24 genes.

1. Lysine biosynthesis AAA pathway 2/AcetylCoA to Lysine
   N2-Acetyl-L-aminoadipyl-delta-phosphate + NADPH -> N2-Acetyl-L-aminoadipate semialdehyde + NADP+ + phosphate  (cytosol)
   Genes: WP_000799946.1 or WP_001289182.1 or A31C_RS02275

2. N2-(D-1-carboxylethyl)-L-lysine:NADP+ oxidoreductase (L-lysine-forming)
   H2O + Lysopine + NADP+ <-> H+ + L-lysine + NADPH + Pyruvate  (cytosol)
   Genes: WP_001304841.1 or A31C_RS17870

3. Lysine 2,3-aminomutase (EC 5.4.3.2)
   L-lysine <-> (3S)-3,6-Diaminohexanoate  (cytosol)
   Genes: A31C_RS21295

4. lysine decarboxylase, EC 4.1.1.18
   H+ + L-lysine -> 1,5-Diaminopentane + CO2  (cytosol)
   Genes: (WP_000978649.1 or WP_001352954.1) or A31C_RS21370 or A31C_RS19000

5. Cadaverine aminotranferase
   1,5-Diaminopentane + 2-Oxoglutarate -> L-glutamate + H2O + H+ + Piperideine  (cytosol)

6. 5-aminopentanoate:2-oxoglutarate aminotransferase, EC 2.6.1.48
   5-Aminopentanoate + 2-Oxoglutarate <-> L-glutamate + 5-Oxopentanoate  (cytosol)

7. succinyldiaminopimelate transaminase, EC 2.6.1.17
   2-Oxoglutarate + N-Succinyl-LL-2,6-diaminoheptanedioate <-> L-glutamate + N-Succinyl-2-L-amino-6-oxoheptanedioate  (cytosol)
   Genes: 1182731.3.4245_8.peg

8. glutarate-semialdehyde:NAD+ oxidoreductase, EC 1.2.1.20
   H2O + NAD+ + 5-Oxopentanoate <-> Glutarate + 2 H+ + NADH  (cytosol)

9. glutaryl-CoA synthetase, EC 6.2.1.6
   ATP + CoA + Glutarate -> ADP + glutaryl-CoA(5-) + phosphate  (cytosol)

10. Piperideine dehydrogenase, EC 1.5.1
   2 H2O + NAD+ + Piperideine -> 5-Aminopentanoate + H+ + NADH  (cytosol)

11. Lysine racemase
   L-lysine <-> D-lysine  (cytosol)
   Genes: A31C_RS07590 or A31C_RS00025

12. D-2,6-Diaminohexanoic acid 5,6-aminomutase
   D-lysine <-> 2,5-Diaminohexanoate  (cytosol)
   Genes: WP_000045291.1

13. 4-hydroxy-tetrahydrodipicolinate synthase
   L-Aspartate 4-semialdehyde + Pyruvate <-> 4-hydroxy-tetrahydrodipicolinate + H2O + H+  (cytosol)
   Genes: 1182731.3.3309.peg

14. 4-hydroxy-tetrahydrodipicolinate reductase
   4-hydroxy-tetrahydrodipicolinate + H+ + NADH <-> H2O + NAD+ + 2,3,4,5-Tetrahydrodipicolinate  (cytosol)
   Genes: 1182731.3.650.peg

15. tetrahydrodipicolinate succinylase, EC 2.3.1.117
   H2O + Succinyl-CoA + 2,3,4,5-Tetrahydrodipicolinate -> CoA + N-Succinyl-2-L-amino-6-oxoheptanedioate  (cytosol)
   Genes: 1182731.3.791.peg

16. N-acetyl-L,L-diaminopimelate deacetylase, EC 3.5.1.47
   H2O + N6-Acetyl-LL-2,6-diaminoheptanedioate <-> LL-2,6-Diaminoheptanedioate + Acetate  (cytosol)
   Genes: 1182731.3.4741_17.peg

17. diaminopimelate epimerase, EC 5.1.1.7
   LL-2,6-Diaminoheptanedioate <-> meso-2,6-Diaminoheptanedioate  (cytosol)
   Genes: A31C_RS00195 or WP_001160654.1

18. diaminopimelate decarboxylase, EC 4.1.1.20
   meso-2,6-Diaminoheptanedioate + H+ -> CO2 + L-lysine  (cytosol)
   Genes: 1182731.3.3004_21.peg or 1182731.3.4758_22.peg

19. HMR 6975, EC 2.1.1.43
   S-Adenosyl-L-methionine + Peptidyl-L-lysine -> Protein N6-Methyl-L-Lysine + S-Adenosyl-L-homocysteine  (cytosol)
   Genes: A31C_RS08125

20. S-Adenosyl-L-Methionine:Cytochrome-C-L-Lysine N6-Methyltransferase, EC 2.1.1.43
   Protein N6-Methyl-L-Lysine + S-Adenosyl-L-methionine -> Protein N6,N6-dimethyl-L-lysine + S-Adenosyl-L-homocysteine  (cytosol)
   Genes: A31C_RS08125

21. succinyl-diaminopimelate desuccinylase, EC 3.5.1.18
   H2O + N-Succinyl-LL-2,6-diaminoheptanedioate -> LL-2,6-Diaminoheptanedioate + Succinate  (cytosol)
   Genes: 1182731.3.3302.peg

Genes: 1182731.3.650.peg, 1182731.3.3309.peg, WP_000799946.1, WP_001289182.1, A31C_RS02275, WP_001304841.1, A31C_RS17870, WP_000045291.1, 1182731.3.4741_17.peg, 1182731.3.3004_21.peg, 1182731.3.4758_22.peg, A31C_RS00195, WP_001160654.1, A31C_RS08125, A31C_RS21295, WP_000978649.1, WP_001352954.1, A31C_RS21370, A31C_RS19000, A31C_RS07590, A31C_RS00025, 1182731.3.3302.peg, 1182731.3.4245_8.peg, 1182731.3.791.peg